AGORA2 Clostridium sp KLE 1755: Pyrimidine catabolism
Organism: Clostridium sp KLE 1755
13 reactions and 12 genes.

- cytosine + H2O + H+ => Ammonium + uracil in the cytosol. Cytosine Deaminase (EC 3.5.4.1), encoded by HMPREF1548_RS19705.
- phosphate + Uridine <=> alpha-D-Ribose 1-phosphate + uracil in the cytosol. Pyrimidine-Nucleoside Phosphorylase (Uracil) (EC 2.4.2.2, 2.4.2.3), encoded by HMPREF1548_RS17175 or HMPREF1548_RS26780 or HMPREF1548_RS10130 or HMPREF1548_RS20735.
- dCMP + H2O + H+ <=> dUMP + Ammonium in the cytosol. DCMP Deaminase (EC 3.5.4.12), encoded by HMPREF1548_RS03500 or HMPREF1548_RS17015.
- dUMP + H2O => Deoxyuridine + phosphate in the cytosol. 5-Nucleotidase (dUMP) (EC 3.1.3.5, 3.1.3.89), encoded by HMPREF1548_RS18085 or HMPREF1548_RS00920.
- dUTP + H2O => dUMP + H+ + Diphosphate in the cytosol. DUTP Diphosphatase (EC 3.6.1.-, 3.6.1.23, 3.6.1.9), encoded by HMPREF1548_RS11840.
- 5-Methylcytosine + H2O + H+ => Ammonium + Thymine in the cytosol. 5-Methylcytosine aminohydrolase (EC 3.5.4.1), encoded by HMPREF1548_RS19705.
- dCMP + H2O => Deoxycytidine + phosphate in the cytosol. 5-Nucleotidase (dCMP) (EC 3.1.3.5, 3.1.3.89), encoded by HMPREF1548_RS18085.
- Deoxycytidine + H2O + H+ => Deoxyuridine + Ammonium in the cytosol. Deoxycytidine Deaminase (EC 3.5.4.5), encoded by HMPREF1548_RS11915.
- CMP + H2O => Cytidine + phosphate in the cytosol. 5-Nucleotidase (CMP) (EC 3.1.3.5, 3.1.3.91), encoded by HMPREF1548_RS18085.
- Cytidine + H2O + H+ => Ammonium + Uridine in the cytosol. Cytidine Deaminase (EC 3.5.4.5), encoded by HMPREF1548_RS11915.
- dTMP + H2O => phosphate + Thymidine in the cytosol. 5-Nucleotidase (dTMP) (EC 3.1.3.35, 3.1.3.5, 3.1.3.89), encoded by HMPREF1548_RS18085.
- H2O + P1,P4-Bis(5-uridyl) tetraphosphate; UppppU <=> 2 H+ + UMP + UTP in the cytosol. P1,P4-Bis(5-nucleosyl)-tetraphosphate nucleotidohydrolase (EC 3.6.1.17), encoded by HMPREF1548_RS08510.
- H2O + UMP => phosphate + Uridine in the cytosol. 5-Nucleotidase (UMP) (EC 3.1.3.5), encoded by HMPREF1548_RS18085.